Path2Models BMID000000140885: Benzoate degradation
Organism: Vibrio cholerae serotype O1 (strain ATCC 39315 / El Tor Inaba N16961)
5 reactions and 6 genes.
The model assigns no subsystems; reactions are grouped by the KEGG pathway of their KEGG reaction, so a group may be only a fragment of its pathway. Arrows are two-way because the pipeline did not curate directions.

1. (S)-3-Hydroxybutanoyl-CoA hydro-lyase, EC 4.2.1.-, 4.2.1.116, 4.2.1.17, 4.2.1.55
   H2O + crotonoyl-CoA(4-) <=> (S)-3-hydroxybutanoyl-CoA(4-)  (intracellular)
   Genes: VC1047 or VC2758
   KEGG R03026

2. (S)-3-Hydroxybutanoyl-CoA:NADP+ oxidoreductase, EC 1.1.1.157, 1.1.1.35
   H(+) + acetoacetyl-CoA(4-) + NADPH <=> (S)-3-hydroxybutanoyl-CoA(4-) + NADP(+)  (intracellular)
   Genes: VC1047 or VC2758
   KEGG R01976

3. Acetyl-CoA:acetyl-CoA C-acetyltransferase, EC 2.3.1.16, 2.3.1.9
   CoA + acetoacetyl-CoA(4-) <=> 2 acetyl-CoA(4-)  (intracellular)
   Genes: VCA0690
   KEGG R00238

4. Succinyl-CoA:acetyl-CoA C-acyltransferase, EC 2.3.1.-, 2.3.1.16, 2.3.1.174
   CoA + 3-oxoadipyl-CoA(5-) <=> acetyl-CoA(4-) + succinyl-CoA(5-)  (intracellular)
   Genes: VC1046 or VC2759
   KEGG R00829

5. acetaldehyde:NAD+ oxidoreductase (CoA-acetylating), EC 1.2.1.10
   H(+) + NADH(2-) + acetyl-CoA(4-) <=> CoA + acetaldehyde + NAD(+)  (intracellular)
   Genes: VC2033
   KEGG R00228